Propanoate metabolism in Odoribacter splanchnicus
Subsystem of Odoribacter_splanchnicus_1651_6_DSM_20712 (opencobra/cobratoolbox), a genome-scale metabolic model of Odoribacter splanchnicus. It holds 6 reactions and 12 genes.

1. Acetoacetyl Coenzyme A:Acetate Coa-Transferase, EC 6.2.1.16
   acetoacetate + ATP + CoA → Acetoacetyl-CoA + AMP + Diphosphate  (cytosol)
   Genes: 709991.5.peg.542 or ((709991.5.peg.3097 or 709991.5.peg.1012 or 709991.5.peg.1029 or 709991.5.peg.1387 or 709991.5.peg.542 or 709991.5.peg.1388))

2. Methylmalonyl-CoA mutase
   Succinyl-CoA ⇌ (R)-methylmalonyl-CoA(5-)  (cytosol)
   Genes: 709991.5.peg.1625 or 709991.5.peg.1626

3. methylmalonyl-CoA epimerase, EC 5.1.99.1
   (R)-methylmalonyl-CoA(5-) ⇌ (S)-methylmalonyl-CoA(5-)  (cytosol)
   Genes: 709991.5.peg.1090

4. 2-Oxobutanoate formate lyase, EC 2.3.1, 2.3.1.54
   2-Oxobutanoate + CoA → Formate + Propanoyl-CoA  (cytosol)
   Genes: 709991.5.peg.3897

5. Phosphate acetyltransferase, EC 2.3.1.222, 2.3.1.8
   phosphate + Propanoyl-CoA → CoA + Propanoyl phosphate  (cytosol)
   Genes: 709991.5.peg.687

6. Propionate kinase, EC 2.7.2.15
   ADP + Propanoyl phosphate ⇌ ATP + propionate  (cytosol)
   Genes: 709991.5.peg.686

Genes: 709991.5.peg.542, 709991.5.peg.3097, 709991.5.peg.1012, 709991.5.peg.1029, 709991.5.peg.1387, 709991.5.peg.1388, 709991.5.peg.1090, 709991.5.peg.1625, 709991.5.peg.1626, 709991.5.peg.3897, 709991.5.peg.686, 709991.5.peg.687